One subsystem of DF (cumbof/muODE), a genome-scale metabolic model of an organism or community that the file does not name: 11 reactions and 4 genes.

- NAD + L-Malate <=> H+ + NADH + Oxaloacetate in the cytosol. (S)-malate:NAD+ oxidoreductase (EC 1.1.1.37), no gene assigned.
- Pyruvate + D-methylmalonyl-CoA <=> Oxaloacetate + Propionyl-CoA in the cytosol. (S)-2-Methyl-3-oxopropanoyl-CoA:pyruvate carboxyltransferase (EC 2.1.3.1), encoded by CP102279_1_1374 or CP102279_1_1378 or CP102279_1_637.
- L-Malate <=> H2O + Fumarate in the cytosol. (S)-malate hydro-lyase (fumarate-forming) (EC 4.2.1.2), encoded by CP102279_1_140.
- Fumarate + Menaquinol 8 => Succinate + Menaquinone 8 in the cytosol. fumarate reductase (EC 1.3.5.1), no gene assigned.
- Succinate + Ubiquinone-8 => Fumarate + Ubiquinol-8 in the cytosol. fumarate reductase complex (i.e. FRD, involved in anaerobic respiration, repressed in aerobic respiration) (EC 1.3.5.1), no gene assigned.
- Fumarate + 2-Demethylmenaquinol 8 => Succinate + 2-Demethylmenaquinone 8 in the cytosol. fumarate reductase (EC 1.3.5.1), no gene assigned.
- Succinate + Ubiquinone-6 => Fumarate + Ubiquinol-6 in the cytosol. Succinic dehydrogenase (EC 1.3.5.1), no gene assigned.
- Fumarate + Menaquinol6 => Succinate + Menaquinone6 in the cytosol. fumarate reductase (EC 1.3.5.1), no gene assigned.
- Fumarate [cytosol] + mql7 [extracellular space] <=> Succinate [cytosol] + Menaquinone 7 [extracellular space]. succinate dehydrogenase (menaquinol 7:0 proton) (EC 1.3.5.1), no gene assigned.
- Fumarate [cytosol] + methymenaquinol 7 [extracellular space] => Succinate [cytosol] + methylmenaquinone 7 [extracellular space]. succinate dehydrogenase (methylmenaquinol 7: 0proton) (EC 1.3.5.1), no gene assigned.
- NAD + 3-(3,5-Diiodo-4-hydroxyphenyl)lactate <=> H+ + NADH + 3,5-Diiodo-4-hydroxyphenylpyruvate in the cytosol. 3-(3,5-Diiodo-4-hydroxyphenyl)lactate:NAD+ oxidoreductase (EC 1.1.1.37), no gene assigned.

Genes: CP102279_1_1374, CP102279_1_1378, CP102279_1_637, CP102279_1_140

Subsystem: pyruvate fermentation to propanoate I